Cysteine and methionine metabolism in Oryzisolibacter propanilivorax
Subsystem of 1527607.0 (lanl/friendlyNets), a genome-scale metabolic model of Oryzisolibacter propanilivorax. It holds 21 reactions and 22 genes.
The model file names no subsystems; reactions are grouped by the subsystem or pathway that their identifiers have in BiGG, VMH, KEGG or MetaCyc, so a group may be only a fragment of its pathway.

reaction | equation | compartment | EC | gene rule | PMID
rxn00423_c0: acetyl-CoA:L-serine O-acetyltransferase | Acetyl-CoA + L-Serine => CoA + O-Acetyl-L-serine | cytosol | 2.3.1.30 | SDM60271.1 | -
rxn00649_c0: O3-acetyl-L-serine:hydrogen-sulfide 2-amino-2-carboxyethyltransferase | H2S + O-Acetyl-L-serine => Acetate + L-Cysteine | cytosol | 2.5.1.47, 2.5.1.65 | SDM59871.1 or SDM25937.1 | -
rxn02246_c0: O3-Acetyl-L-serine acetate-lyase (adding hydrogen sulfide) | H2S2O3 + O-Acetyl-L-serine <=> S-sulfocysteine + Acetate + H+ | cytosol | 2.5.1.47, 2.5.1.48 | SDM59871.1 | -
rxn00647_c0: L-Cysteine:2-oxoglutarate aminotransferase | 2-Oxoglutarate + L-Cysteine <=> Mercaptopyruvate + L-Glutamate | cytosol | 2.6.1.1, 2.6.1.3 | SDM64393.1 or SDM08895.1 | -
rxn05108_c0: 2-keto-4-methylthiobutyrate transamination | 4-methylthio 2-oxobutyrate + L-Glutamate <=> 2-Oxoglutarate + L-Methionine | cytosol | 2.6.1.5, 2.6.1.57 | SDL96232.1 | -
rxn03052_c0: 5-Methyltetrahydropteroyltri-L-glutamate:L-homocysteine S-methyltransferase | Homocysteine + 5-Methyltetrahydropteroyltri-L-glutamate <=> L-Methionine + Tetrahydropteroyltri-L-glutamate | cytosol | 2.1.1.14 | SDM60677.1 | -
rxn00126_c0: ATP:L-methionine S-adenosyltransferase | H2O + ATP + L-Methionine => Phosphate + PPi + S-Adenosyl-L-methionine + H+ | cytosol | 2.5.1.6 | SDM70285.1 | -
rxn00127_c0: S-adenosyl-L-methionine carboxy-lyase [(5-deoxy-5-adenosyl)(3-aminopropyl)methylsulfonium-forming] | S-Adenosyl-L-methionine + H+ => CO2 + S-Adenosylmethioninamine | cytosol | 4.1.1.50 | SDM64633.1 | -
rxn01406_c0: S-Adenosylmethioninamine:putrescine 3-aminopropyltransferase | S-Adenosylmethioninamine + Putrescine => H+ + 5-Methylthioadenosine + Spermidine | cytosol | 2.5.1.16 | SDM12983.1 or SDM64649.1 or SDM64795.1 | -
rxn01021_c0: Methylthioadenosine methylthioribohydrolase | 5-Methylthioadenosine + H2O <=> Adenine + 5-Methylthio-D-ribose | cytosol | 3.2.2.16, 3.2.2.9 | SDM07588.1 and SDM07588.1 | -
rxn00143_c0: S-Adenosyl-L-homocysteine homocysteinylribohydrolase | H2O + S-Adenosyl-homocysteine <=> S-Ribosylhomocysteine + Adenine | cytosol | 3.2.2.9 | SDM07588.1 | -
rxn06077_c0: L-methionine:oxidized-thioredoxin S-oxidoreductase | H2O + L-Methionine + trdox <=> L-Methionine S-oxide + trdrd | cytosol | 1.8.4.13, 1.8.4.14 | SDL98066.1 | -
rxn06078_c0: O-acetyl-L-homoserine acetate-lyase (L-homocysteine forming) | O-Acetyl-L-homoserine + H2S2O3 + trdrd => Acetate + H+ + Sulfite + Homocysteine + trdox | cytosol | - | SDM58342.1 or SDM61029.1 or SDM39496.1 | -
rxn00693_c0: 5-Methyltetrahydrofolate:L-homocysteine S-methyltransferase | Homocysteine + 5-Methyltetrahydrofolate <=> L-Methionine + Tetrahydrofolate | cytosol | 2.1.1.13 | SDM09183.1 or SDM05213.1 | -
rxn00141_c0: S-Adenosyl-L-homocysteine hydrolase | H2O + S-Adenosyl-homocysteine <=> Homocysteine + Adenosine | cytosol | 3.3.1.1 | SDM10671.1 or SDM29476.1 | -
rxn15395_c0: O-Succinyl-L-homoserine succinate-lyase (adding cysteine) | L-Cysteine + O-Succinyl-L-homoserine <=> (2R)-2-azaniumyl-4-{[(2R)-2-azaniumyl-2-carboxylatoethyl]sulfanyl}butanoate + Succinate + H+ | cytosol | 2.5.1.48, 4.2.99.9 | SDM58342.1 or SDM61029.1 or SDM39496.1 | -
rxn00644_c0: L-cysteine:NAD+ oxidoreductase | NAD + 2 L-Cysteine => NADH + H+ + L-Cystine | cytosol | 1.8.1.6 | - | -
rxn01736_c0: Coenzyme A:oxidized-glutathione oxidoreductase | L-Cystine + Sulfate => L-Cysteine + S-sulfocysteine | cytosol | 1.8.4.3 | - | -
rxn05957_c0: O4-succinyl-L-homoserine:hydrogen sulfide S-(3-amino-3-carboxypropyl)transferase | O-Succinyl-L-homoserine + H2S => Homocysteine + Succinate | cytosol | 2.5.1.-, 2.5.1.48 | SDM58342.1 or SDM61029.1 or SDM39496.1 | -
rxn01303_c0: Acetyl-CoA:L-homoserine O-acetyltransferase | Acetyl-CoA + L-Homoserine => CoA + O-Acetyl-L-homoserine | cytosol | 2.3.1.31 | SDM12486.1 | -
rxn00952_c0: O-acetyl-L-homoserine:hydrogen sulfide S-(3-amino-3-carboxypropyl)transferase | H2S + O-Acetyl-L-homoserine => Acetate + Homocysteine | cytosol | 2.5.1.49, 4.2.99.10 | SDM58342.1 or SDM61029.1 or SDM39496.1 | -